AGORA2 Sarcina nov ERR1022421: Unassigned
Organism: Sarcina nov ERR1022421
3 reactions and 3 genes.

1. ATP:(R)-Glycerate 3-Phosphotransferase Ec:2.7.1.31 (r0339)
   ATP + D-glycerate -> 3-Phospho-D-glycerate + ADP + H+  (cytosol)
   Genes: ERR1022421.contigs.RAST.CDS.3952

2. Isocitrate:NADP+ Oxidoreductase (Decarboxylating) Ec:1.1.1.42 (r0422)
   Isocitrate + NADP+ <-> oxalatosuccinate(3-) + H+ + NADPH  (cytosol)
   Genes: ERR1022421.contigs.RAST.CDS.82 or ERR1022421.contigs.RAST.CDS.5224

3. Oxalosuccinate:NADP+ Oxidoreductase (Decarboxylating) Ec:1.1.1.42 (r0082)
   oxalatosuccinate(3-) + H+ -> 2-Oxoglutarate + CO2  (cytosol)
   Genes: ERR1022421.contigs.RAST.CDS.5224 or ERR1022421.contigs.RAST.CDS.82